One subsystem of 446043.0 (lanl/friendlyNets), a genome-scale metabolic model of uncultured Lachnospira sp.: 9 reactions and 8 genes.
The model file names no subsystems; reactions are grouped by the subsystem or pathway that their identifiers have in BiGG, VMH, KEGG or MetaCyc, so a group may be only a fragment of its pathway.

reaction | equation | compartment | EC | gene rule | PMID
ATP:pantothenate 4'-phosphotransferase | PAN + ATP => 4-phosphopantothenate + ADP + H+ | cytosol | 2.7.1.33 | SCJ26963.1 | -
ATP:pantothenate 4'-phosphotransferase | N-Pantothenoylcysteine + ATP => (R)-4'-Phosphopantothenoyl-L-cysteine + ADP + H+ | cytosol | 2.7.1.33 | SCJ26963.1 | -
(R)-Pantoate:NADP+ 2-oxidoreductase | Pantoate + NADP <=> 2-Dehydropantoate + NADPH + H+ | cytosol | 1.1.1.169 | SCI99715.1 or SCJ63425.1 | -
ATP:pantothenate 4'-phosphotransferase | Pantetheine + ATP => ADP + H+ + Phosphopantetheine | cytosol | 2.7.1.33, 2.7.1.34 | SCJ26963.1 | -
ATP:pantetheine-4'-phosphate adenylyltransferase | Phosphopantetheine + ATP => PPi + Dephospho-CoA | cytosol | 2.7.7.3 | SCI85210.1 | -
ATP:dephospho-CoA 3'-phosphotransferase | Dephospho-CoA + ATP => ADP + CoA + H+ | cytosol | 2.7.1.24 | SCJ45296.1 | -
2,3-Dihydroxy-3-methylbutanoate:NADP+ oxidoreductase (isomerizing) | ALCTT + NADPH + H+ <=> NADP + 2,3-Dihydroxy-isovalerate | cytosol | 1.1.1.86 | SCI81403.1 | -
2,3-Dihydroxy-3-methylbutanoate hydro-lyase | 2,3-Dihydroxy-isovalerate => 3-Methyl-2-oxobutanoate + H2O | cytosol | 4.2.1.9 | SCJ86699.1 or SCJ29739.1 | -
CoA:apo-[acyl-carrier-protein] pantetheinephosphotransferase | CoA + apo-ACP => Adenosine 3-5-bisphosphate + ACP | cytosol | 2.7.8.-, 2.7.8.7 | - | -

Subsystem: Pantothenate and CoA biosynthesis